Transport, ABC system in an organism or community that the file does not name
Subsystem of GCF_001423465 (apachecolab/GEM-Generation-Pipeline), a genome-scale metabolic model of an organism or community that the file does not name. It holds 33 reactions and 58 genes.
The model file names no subsystems; reactions are grouped by the subsystem or pathway that their identifiers have in BiGG, VMH, KEGG or MetaCyc, so a group may be only a fragment of its pathway.

1. GABA transport via ABC system  periplasm
   4-Aminobutanoate [periplasm] + ATP [cytosol] + H2O [cytosol] => 4-Aminobutanoate [cytosol] + ADP [cytosol] + H+ [cytosol] + Phosphate [cytosol]
   Genes: WP_049860054.1 and WP_056842457.1 and WP_056842458.1 and WP_056842459.1

2. D amino valeric acid transport via ABC system  periplasm
   5-Aminopentanoate [periplasm] + ATP [cytosol] + H2O [cytosol] => 5-Aminopentanoate [cytosol] + ADP [cytosol] + H+ [cytosol] + Phosphate [cytosol]
   Genes: WP_049862196.1 and WP_049862199.1 and WP_056843803.1 and WP_056843804.1 and WP_056843805.1

3. L Alaninylglutamate  LalaLglu  transport via ABC system  periplasm
   L-alanine-L-glutamate [periplasm] + ATP [cytosol] + H2O [cytosol] => L-alanine-L-glutamate [cytosol] + ADP [cytosol] + H+ [cytosol] + Phosphate [cytosol]
   Genes: (WP_049861913.1 and WP_049861914.1 and WP_049861915.1 and WP_056844999.1 and WP_056845001.1) or (WP_049861913.1 and WP_049861914.1 and WP_049861915.1 and WP_056844999.1 and WP_056845002.1) or (WP_049861913.1 and WP_049861914.1 and WP_049861915.1 and WP_056844999.1 and WP_056845164.1)

4. L Alaninylhistidine  Ala His  transport via ABC system  periplasm
   L alaninylhistidine [periplasm] + ATP [cytosol] + H2O [cytosol] => ADP [cytosol] + L alaninylhistidine [cytosol] + H+ [cytosol] + Phosphate [cytosol]
   Genes: (WP_049861913.1 and WP_049861914.1 and WP_049861915.1 and WP_056844999.1 and WP_056845001.1) or (WP_049861913.1 and WP_049861914.1 and WP_049861915.1 and WP_056844999.1 and WP_056845002.1) or (WP_049861913.1 and WP_049861914.1 and WP_049861915.1 and WP_056844999.1 and WP_056845164.1)

5. L Alaninylleucine  Ala Leu  transport via ABC system  periplasm
   L alaninylleucine [periplasm] + ATP [cytosol] + H2O [cytosol] => ADP [cytosol] + L alaninylleucine [cytosol] + H+ [cytosol] + Phosphate [cytosol]
   Genes: (WP_049861913.1 and WP_049861914.1 and WP_049861915.1 and WP_056844999.1 and WP_056845001.1) or (WP_049861913.1 and WP_049861914.1 and WP_049861915.1 and WP_056844999.1 and WP_056845002.1) or (WP_049861913.1 and WP_049861914.1 and WP_049861915.1 and WP_056844999.1 and WP_056845164.1)

6. L Alaninylthreonine  Ala thr  transport via ABC system  periplasm
   L alaninylthreonine [periplasm] + ATP [cytosol] + H2O [cytosol] => ADP [cytosol] + L alaninylthreonine [cytosol] + H+ [cytosol] + Phosphate [cytosol]
   Genes: (WP_049861913.1 and WP_049861914.1 and WP_049861915.1 and WP_056844999.1 and WP_056845001.1) or (WP_049861913.1 and WP_049861914.1 and WP_049861915.1 and WP_056844999.1 and WP_056845002.1) or (WP_049861913.1 and WP_049861914.1 and WP_049861915.1 and WP_056844999.1 and WP_056845164.1)

7. L Alaninyltryptophan  Ala Trp  transport via ABC system  periplasm
   L alaninyltryptophan [periplasm] + ATP [cytosol] + H2O [cytosol] => ADP [cytosol] + L alaninyltryptophan [cytosol] + H+ [cytosol] + Phosphate [cytosol]
   Genes: (WP_049861913.1 and WP_049861914.1 and WP_049861915.1 and WP_056844999.1 and WP_056845001.1) or (WP_049861913.1 and WP_049861914.1 and WP_049861915.1 and WP_056844999.1 and WP_056845002.1) or (WP_049861913.1 and WP_049861914.1 and WP_049861915.1 and WP_056844999.1 and WP_056845164.1)

8. Beta alanyl L alanine transport via ABC system  periplasm
   ATP [cytosol] + Beta alanylL alanine [periplasm] + H2O [cytosol] => ADP [cytosol] + Beta alanylL alanine [cytosol] + H+ [cytosol] + Phosphate [cytosol]
   Genes: (WP_049861913.1 and WP_049861914.1 and WP_049861915.1 and WP_056844999.1 and WP_056845001.1) or (WP_049861913.1 and WP_049861914.1 and WP_049861915.1 and WP_056844999.1 and WP_056845002.1) or (WP_049861913.1 and WP_049861914.1 and WP_049861915.1 and WP_056844999.1 and WP_056845164.1)

9. Beta alanyl beta alanine transport via ABC system  periplasm
   ATP [cytosol] + Beta alanyl beta alanine [periplasm] + H2O [cytosol] => ADP [cytosol] + Beta alanyl beta alanine [cytosol] + H+ [cytosol] + Phosphate [cytosol]
   Genes: (WP_049861913.1 and WP_049861914.1 and WP_049861915.1 and WP_056844999.1 and WP_056845001.1) or (WP_049861913.1 and WP_049861914.1 and WP_049861915.1 and WP_056844999.1 and WP_056845002.1) or (WP_049861913.1 and WP_049861914.1 and WP_049861915.1 and WP_056844999.1 and WP_056845164.1)

10. Beta alanyl L glycine transport via ABC system  periplasm
   ATP [cytosol] + Beta alanylL glycine [periplasm] + H2O [cytosol] => ADP [cytosol] + Beta alanylL glycine [cytosol] + H+ [cytosol] + Phosphate [cytosol]
   Genes: (WP_049861913.1 and WP_049861914.1 and WP_049861915.1 and WP_056844999.1 and WP_056845001.1) or (WP_049861913.1 and WP_049861914.1 and WP_049861915.1 and WP_056844999.1 and WP_056845002.1) or (WP_049861913.1 and WP_049861914.1 and WP_049861915.1 and WP_056844999.1 and WP_056845164.1)

11. Beta alanyl L leucine transport via ABC system  periplasm
   ATP [cytosol] + Beta alanylL leucine [periplasm] + H2O [cytosol] => ADP [cytosol] + Beta alanylL leucine [cytosol] + H+ [cytosol] + Phosphate [cytosol]
   Genes: (WP_049861913.1 and WP_049861914.1 and WP_049861915.1 and WP_056844999.1 and WP_056845001.1) or (WP_049861913.1 and WP_049861914.1 and WP_049861915.1 and WP_056844999.1 and WP_056845002.1) or (WP_049861913.1 and WP_049861914.1 and WP_049861915.1 and WP_056844999.1 and WP_056845164.1)

12. Beta alanyl L alanine transport via ABC system  periplasm
   ATP [cytosol] + Beta Alaninamide [periplasm] + H2O [cytosol] => ADP [cytosol] + Beta Alaninamide [cytosol] + H+ [cytosol] + Phosphate [cytosol]
   Genes: (WP_049861913.1 and WP_049861914.1 and WP_049861915.1 and WP_056844999.1 and WP_056845001.1) or (WP_049861913.1 and WP_049861914.1 and WP_049861915.1 and WP_056844999.1 and WP_056845002.1) or (WP_049861913.1 and WP_049861914.1 and WP_049861915.1 and WP_056844999.1 and WP_056845164.1)

13. Carnosine transport via ABC system  periplasm
   ATP [cytosol] + L-Carnosine [periplasm] + H2O [cytosol] => ADP [cytosol] + L-Carnosine [cytosol] + H+ [cytosol] + Phosphate [cytosol]
   Genes: (WP_049861913.1 and WP_049861914.1 and WP_049861915.1 and WP_056844999.1 and WP_056845001.1) or (WP_049861913.1 and WP_049861914.1 and WP_049861915.1 and WP_056844999.1 and WP_056845002.1) or (WP_049861913.1 and WP_049861914.1 and WP_049861915.1 and WP_056844999.1 and WP_056845164.1)

14. D lysine transport via ABC system  periplasm
   ATP [cytosol] + H2O [cytosol] + D-Lysine [periplasm] => ADP [cytosol] + H+ [cytosol] + D-Lysine [cytosol] + Phosphate [cytosol]
   Genes: (WP_049859830.1 and WP_056842966.1) or (WP_049861638.1 and WP_049861639.1 and WP_056844502.1 and WP_056844503.1) or (WP_049862162.1 and WP_056843779.1 and WP_056843780.1 and WP_056843781.1)

15. Glycine betaine transport via ABC system  periplasm
   ATP [cytosol] + N,N-Dimethylglycine [periplasm] + H2O [cytosol] => ADP [cytosol] + N,N-Dimethylglycine [cytosol] + H+ [cytosol] + Phosphate [cytosol]
   Genes: WP_043192362.1 and WP_056844665.1 and WP_056844666.1

16. Dimethyl sulfone transport via ABC system  periplasm
   ATP [cytosol] + Dimethyl sulfone [periplasm] + H2O [cytosol] => ADP [cytosol] + Dimethyl sulfone [cytosol] + H+ [cytosol] + Phosphate [cytosol]
   Genes: (WP_049860279.1 and WP_056844723.1 and WP_056844724.1) or (WP_056844718.1 and WP_056844719.1 and WP_056844720.1)

17. D Ornithine transport via ABC system  periplasm
   ATP [cytosol] + H2O [cytosol] + D-Ornithine [periplasm] => ADP [cytosol] + H+ [cytosol] + D-Ornithine [cytosol] + Phosphate [cytosol]
   Genes: WP_049861638.1 and WP_049861639.1 and WP_056844502.1 and WP_056844503.1

18. D valine transport via ABC system  periplasm
   ATP [cytosol] + H2O [cytosol] + D Valine [periplasm] => ADP [cytosol] + H+ [cytosol] + Phosphate [cytosol] + D Valine [cytosol]
   Genes: WP_049862014.1 and WP_049862016.1 and WP_049862017.1 and WP_049862098.1 and WP_056844361.1

19. L Glycinylglutamine  Gly Gln  transport via ABC system  periplasm
   ATP [cytosol] + L glycinylglutamine [periplasm] + H2O [cytosol] => ADP [cytosol] + L glycinylglutamine [cytosol] + H+ [cytosol] + Phosphate [cytosol]
   Genes: (WP_049861913.1 and WP_049861914.1 and WP_049861915.1 and WP_056844999.1 and WP_056845001.1) or (WP_049861913.1 and WP_049861914.1 and WP_049861915.1 and WP_056844999.1 and WP_056845002.1) or (WP_049861913.1 and WP_049861914.1 and WP_049861915.1 and WP_056844999.1 and WP_056845164.1)

20. L Glycinylglutamate  Gly Glu  transport via ABC system  periplasm
   ATP [cytosol] + L glycinylglutamate [periplasm] + H2O [cytosol] => ADP [cytosol] + L glycinylglutamate [cytosol] + H+ [cytosol] + Phosphate [cytosol]
   Genes: (WP_049861913.1 and WP_049861914.1 and WP_049861915.1 and WP_056844999.1 and WP_056845001.1) or (WP_049861913.1 and WP_049861914.1 and WP_049861915.1 and WP_056844999.1 and WP_056845002.1) or (WP_049861913.1 and WP_049861914.1 and WP_049861915.1 and WP_056844999.1 and WP_056845164.1)

21. L Glycinilglycine  Gly Gly  transport via ABC system  periplasm
   ATP [cytosol] + Glycylglycine [periplasm] + H2O [cytosol] => ADP [cytosol] + Glycylglycine [cytosol] + H+ [cytosol] + Phosphate [cytosol]
   Genes: (WP_049861913.1 and WP_049861914.1 and WP_049861915.1 and WP_056844999.1 and WP_056845001.1) or (WP_049861913.1 and WP_049861914.1 and WP_049861915.1 and WP_056844999.1 and WP_056845002.1) or (WP_049861913.1 and WP_049861914.1 and WP_049861915.1 and WP_056844999.1 and WP_056845164.1)

22. L Glycinylmethionine  Gly Met  transport via ABC system  periplasm
   ATP [cytosol] + L Glycinylmethionine [periplasm] + H2O [cytosol] => ADP [cytosol] + L Glycinylmethionine [cytosol] + H+ [cytosol] + Phosphate [cytosol]
   Genes: (WP_049861913.1 and WP_049861914.1 and WP_049861915.1 and WP_056844999.1 and WP_056845001.1) or (WP_049861913.1 and WP_049861914.1 and WP_049861915.1 and WP_056844999.1 and WP_056845002.1) or (WP_049861913.1 and WP_049861914.1 and WP_049861915.1 and WP_056844999.1 and WP_056845164.1)

23. L Glycinilphenylalanin  Gly Phe  transport via ABC system  periplasm
   ATP [cytosol] + Glycylphenylalanine [periplasm] + H2O [cytosol] => ADP [cytosol] + Glycylphenylalanine [cytosol] + H+ [cytosol] + Phosphate [cytosol]
   Genes: (WP_049861913.1 and WP_049861914.1 and WP_049861915.1 and WP_056844999.1 and WP_056845001.1) or (WP_049861913.1 and WP_049861914.1 and WP_049861915.1 and WP_056844999.1 and WP_056845002.1) or (WP_049861913.1 and WP_049861914.1 and WP_049861915.1 and WP_056844999.1 and WP_056845164.1)

24. L Glycinylserine  Gly Ser  transport via ABC system  periplasm
   ATP [cytosol] + L glycinylserine [periplasm] + H2O [cytosol] => ADP [cytosol] + L glycinylserine [cytosol] + H+ [cytosol] + Phosphate [cytosol]
   Genes: (WP_049861913.1 and WP_049861914.1 and WP_049861915.1 and WP_056844999.1 and WP_056845001.1) or (WP_049861913.1 and WP_049861914.1 and WP_049861915.1 and WP_056844999.1 and WP_056845002.1) or (WP_049861913.1 and WP_049861914.1 and WP_049861915.1 and WP_056844999.1 and WP_056845164.1)

25. L Histidinylglycine  His Gly  transport via ABC system  periplasm
   ATP [cytosol] + H2O [cytosol] + L histidinylglycine [periplasm] => ADP [cytosol] + H+ [cytosol] + L histidinylglycine [cytosol] + Phosphate [cytosol]
   Genes: (WP_049861913.1 and WP_049861914.1 and WP_049861915.1 and WP_056844999.1 and WP_056845001.1) or (WP_049861913.1 and WP_049861914.1 and WP_049861915.1 and WP_056844999.1 and WP_056845002.1) or (WP_049861913.1 and WP_049861914.1 and WP_049861915.1 and WP_056844999.1 and WP_056845164.1)

26. L Histidinylhistidine  His His  transport via ABC system  periplasm
   ATP [cytosol] + H2O [cytosol] + L histidinylhistidine [periplasm] => ADP [cytosol] + H+ [cytosol] + L histidinylhistidine [cytosol] + Phosphate [cytosol]
   Genes: (WP_049861913.1 and WP_049861914.1 and WP_049861915.1 and WP_056844999.1 and WP_056845001.1) or (WP_049861913.1 and WP_049861914.1 and WP_049861915.1 and WP_056844999.1 and WP_056845002.1) or (WP_049861913.1 and WP_049861914.1 and WP_049861915.1 and WP_056844999.1 and WP_056845164.1)

27. L leucylleucine  leuleu  transport via ABC system  periplasm
   ATP [cytosol] + H2O [cytosol] + Leucylleucine [periplasm] => ADP [cytosol] + H+ [cytosol] + Leucylleucine [cytosol] + Phosphate [cytosol]
   Genes: (WP_049861913.1 and WP_049861914.1 and WP_049861915.1 and WP_056844999.1 and WP_056845001.1) or (WP_049861913.1 and WP_049861914.1 and WP_049861915.1 and WP_056844999.1 and WP_056845002.1) or (WP_049861913.1 and WP_049861914.1 and WP_049861915.1 and WP_056844999.1 and WP_056845164.1)

28. Phenylacetaldehyde transport via ABC system  periplasm
   ATP [cytosol] + H2O [cytosol] + Phenylacetaldehyde [periplasm] => ADP [cytosol] + H+ [cytosol] + Phenylacetaldehyde [cytosol] + Phosphate [cytosol]
   Genes: WP_056844591.1

29. Phenyl ethylamine transport via ABC system  periplasm
   ATP [cytosol] + H2O [cytosol] + Phenethylamine [periplasm] => ADP [cytosol] + H+ [cytosol] + Phenethylamine [cytosol] + Phosphate [cytosol]
   Genes: WP_056844591.1

30. Phosphate transport via ABC system  uptake  periplasm
   ATP [cytosol] + H2O [cytosol] + Diphosphate [periplasm] => ADP [cytosol] + H+ [cytosol] + Phosphate [cytosol] + Diphosphate [cytosol]
   Genes: (WP_010210300.1 and WP_049859738.1 and WP_056842600.1 and WP_056842601.1) or (WP_049860387.1 and WP_049860390.1 and WP_056844806.1 and WP_177331309.1)

31. Siroheme transport via ABC system  periplasm to cytosol
   ATP [cytosol] + H2O [cytosol] + Siroheme [periplasm] => ADP [cytosol] + H+ [cytosol] + Phosphate [cytosol] + Siroheme [cytosol]

32. Urea transport via ABC system (periplasm)
   ATP [cytosol] + H2O [cytosol] + Urea [periplasm] => ADP [cytosol] + H+ [cytosol] + Phosphate [cytosol] + Urea [cytosol]
   Genes: (WP_043185626.1 and WP_056843650.1 and WP_056843651.1 and WP_056843653.1) or (WP_043191047.1 and WP_049861991.1 and WP_049861994.1 and WP_056844350.1 and WP_056844351.1)

33. Pentanesulfonate transport via ABC system  periplasm
   ATP [cytosol] + H2O [cytosol] + Pentanesulfonate [periplasm] => ADP [cytosol] + H+ [cytosol] + Pentanesulfonate [cytosol] + Phosphate [cytosol]
   Genes: (WP_049860279.1 and WP_056844723.1 and WP_056844724.1) or (WP_056844718.1 and WP_056844719.1 and WP_056844720.1)

Genes: WP_049860054.1, WP_056842457.1, WP_056842458.1, WP_056842459.1, WP_049862196.1, WP_049862199.1, WP_056843803.1, WP_056843804.1, WP_056843805.1, WP_049861913.1, WP_049861914.1, WP_049861915.1, WP_056844999.1, WP_056845001.1, WP_056845002.1, WP_056845164.1, WP_049859830.1, WP_056842966.1, WP_049861638.1, WP_049861639.1, WP_056844502.1, WP_056844503.1, WP_049862162.1, WP_056843779.1, WP_056843780.1, WP_056843781.1, WP_043192362.1, WP_056844665.1, WP_056844666.1, WP_049860279.1, WP_056844723.1, WP_056844724.1, WP_056844718.1, WP_056844719.1, WP_056844720.1, WP_049862014.1, WP_049862016.1, WP_049862017.1, WP_049862098.1, WP_056844361.1, WP_056844591.1, WP_010210300.1, WP_049859738.1, WP_056842600.1, WP_056842601.1, WP_049860387.1, WP_049860390.1, WP_056844806.1, WP_177331309.1, WP_043185626.1, WP_056843650.1, WP_056843651.1, WP_056843653.1, WP_043191047.1, WP_049861991.1, WP_049861994.1, WP_056844350.1, WP_056844351.1